Steroid hormone biosynthesis in an organism or community that the file does not name
Subsystem of Automatically generated from KEGG database (eljungqvist/eciGEL), a genome-scale metabolic model of an organism or community that the file does not name. It holds 12 reactions and 1 gene.

- NAD+ + Estradiol-17beta + 0.606626 prot_AKU25230.1 => NADH + H+ + Estrone in the cytosol. Estradiol-17beta:NAD+ 17-oxidoreductase (EC 1.1.1.51, 1.1.1.62), encoded by IB49_00335. Included by getKEGGModelForOrganism (using HMMs)
- NADH + H+ + Estrone + 0.217965 prot_AKU25230.1 => NAD+ + Estradiol-17beta in the cytosol. Estradiol-17beta:NAD+ 17-oxidoreductase (reversible) (EC 1.1.1.51, 1.1.1.62), encoded by IB49_00335. Included by getKEGGModelForOrganism (using HMMs)
- NADPH + H+ + Dehydroepiandrosterone + 1.20516 prot_AKU25230.1 => NADP+ + Androstenediol in the cytosol. Androst-5-ene-3beta,17beta-diol:NADP+ oxidoreductase (EC 1.1.1.51), encoded by IB49_00335. Included by getKEGGModelForOrganism (using HMMs)
- NADP+ + Androstenediol + 0.00372125 prot_AKU25230.1 => NADPH + H+ + Dehydroepiandrosterone in the cytosol. Androst-5-ene-3beta,17beta-diol:NADP+ oxidoreductase (reversible) (EC 1.1.1.51), encoded by IB49_00335. Included by getKEGGModelForOrganism (using HMMs)
- NADH + H+ + Tetrahydrocortisone + 4.00652 prot_AKU25230.1 => NAD+ + Cortolone in the cytosol. Cortolone:NAD+ oxidoreductase (EC 1.1.1.53), encoded by IB49_00335. Included by getKEGGModelForOrganism (using HMMs)
- NAD+ + Cortolone + 5.79214 prot_AKU25230.1 => NADH + H+ + Tetrahydrocortisone in the cytosol. Cortolone:NAD+ oxidoreductase (reversible) (EC 1.1.1.53), encoded by IB49_00335. Included by getKEGGModelForOrganism (using HMMs)
- NADH + H+ + Urocortisol + 0.904879 prot_AKU25230.1 => NAD+ + Cortol in the cytosol. Cortol:NAD+ oxidoreductase (EC 1.1.1.53), encoded by IB49_00335. Included by getKEGGModelForOrganism (using HMMs)
- NAD+ + Cortol + 0.239874 prot_AKU25230.1 => NADH + H+ + Urocortisol in the cytosol. Cortol:NAD+ oxidoreductase (reversible) (EC 1.1.1.53), encoded by IB49_00335. Included by getKEGGModelForOrganism (using HMMs)
- NADH + H+ + 3alpha,21-Dihydroxy-5beta-pregnane-11,20-dione + 3.75728 prot_AKU25230.1 => NAD+ + 3alpha,20alpha,21-Trihydroxy-5beta-pregnan-11-one in the cytosol. 3alpha,20alpha,21-Trihydroxy-5beta-pregnane-11-one:NAD+ oxidoreductase (EC 1.1.1.53), encoded by IB49_00335. Included by getKEGGModelForOrganism (using HMMs)
- NAD+ + 3alpha,20alpha,21-Trihydroxy-5beta-pregnan-11-one + 48.871 prot_AKU25230.1 => NADH + H+ + 3alpha,21-Dihydroxy-5beta-pregnane-11,20-dione in the cytosol. 3alpha,20alpha,21-Trihydroxy-5beta-pregnane-11-one:NAD+ oxidoreductase (reversible) (EC 1.1.1.53), encoded by IB49_00335. Included by getKEGGModelForOrganism (using HMMs)
- NAD+ + Pregnanediol + 4.53221 prot_AKU25230.1 => NADH + H+ + Pregnanolone in the cytosol. Pregnanediol:NAD+ oxidoreductase (EC 1.1.1.53), encoded by IB49_00335. Included by getKEGGModelForOrganism (using HMMs)
- NADH + H+ + Pregnanolone + 1.46873 prot_AKU25230.1 => NAD+ + Pregnanediol in the cytosol. Pregnanediol:NAD+ oxidoreductase (reversible) (EC 1.1.1.53), encoded by IB49_00335. Included by getKEGGModelForOrganism (using HMMs)